A KEGG organism pathway
Organism: Halomonas sp. KO116 (Prokaryotes > Bacteria > other Gammaproteobacteria > Halomonas)
Derived from the reference map by orthology, which does not show that the pathway is active here.

## Reaction sequence 1
1. Sulfate => Adenylyl sulfate. ATP + Sulfate <=> Diphosphate + Adenylyl sulfate (R00529, EC 2.7.7.4). Catalysed by bifunctional enzyme CysN/CysC: KO116_02913; sulfate adenylyltransferase subunit 1: KO116_02791; sulfate adenylyltransferase subunit 2: KO116_02792, KO116_02914.
2. Adenylyl sulfate => 3'-Phosphoadenylyl sulfate. ATP + Adenylyl sulfate <=> ADP + 3'-Phosphoadenylyl sulfate (R00509, EC 2.7.1.25). Catalysed by bifunctional enzyme CysN/CysC: KO116_02913.
3. 3'-Phosphoadenylyl sulfate => Sulfite. Thioredoxin + 3'-Phosphoadenylyl sulfate <=> Thioredoxin disulfide + Sulfite + Adenosine 3',5'-bisphosphate (R02021, EC 1.8.4.8). Catalysed by phosphoadenosine phosphosulfate reductase: KO116_02852.
4. Sulfite => Hydrogen sulfide. Hydrogen sulfide + 3 NADP+ + 3 H2O <=> Sulfite + 3 NADPH + 3 H+ (R00858, EC 1.8.1.2). Catalysed by sulfite reductase (NADPH) hemoprotein beta-component: KO116_02228.

## Further reactions
Thiosulfate => Tetrathionate. 2 Thiosulfate + 2 Ferricytochrome c <=> Tetrathionate + 2 Ferrocytochrome c (R00029, EC 1.8.2.2). Catalysed by thiosulfate dehydrogenase: KO116_02995.
Thiosulfate => Sulfate. Thiosulfate + 5 H2O + 8 Ferricytochrome c <=> 2 Sulfate + 8 Ferrocytochrome c + 10 H+ (R10151). Catalysed by sulfur-oxidizing protein SoxY: KO116_00552.
Links Tetrathionate and Thiosulfate. Tetrathionate + 2 e- <=> 2 Thiosulfate (R10150). Catalysed by tetrathionate reductase subunit A: KO116_02181; tetrathionate reductase subunit B: KO116_02183; tetrathionate reductase subunit C: KO116_02182.

This pathway is Sulfur cycle - Halomonas sp. KO116.
KEGG pathway hak01320
Class: Pathway map

Sulfur is one of the six most common chemical elements CHNOPS that constitute living organisms. This map shows a biogeochemical cycle of sulfur compounds and how different microorganisms are responsible for chemical transformations under different environments including atmospheric, hydrospheric and lithospheric environments. Details of chemical reactions and responsible enzymes are shown in map00920 for Sulfur metabolism. Here chemical transformations are represented by KEGG modules, including sulfur reduction from elemental sulfur to hydrogen sulfide by sulfur-reducing bacteria and archaea, sulfide oxidation from hydrogen sulfide to elemental sulfur by sulfur-oxidizing phototrophs, sulfur oxidataion from thiosulfate to sulfate by sulfur-oxidizing chemotrophs, dissimilatory sulfate reduction by sulfate-reducing bacteria and archaea, and assimilatory sulfate reduction by both prokaryotes and eukaryotes excluding animals.
